Valine, leucine and isoleucine degradation in an organism or community that the file does not name
Subsystem of A. rectalis H1 (complicatedZ/CGP), a genome-scale metabolic model of an organism or community that the file does not name. It holds 5 reactions and 3 genes.
The model file names no subsystems; reactions are grouped by the subsystem or pathway that their identifiers have in BiGG, VMH, KEGG or MetaCyc, so a group may be only a fragment of its pathway.

1. Propanoyl-CoA:carbon-dioxide ligase (ADP-forming) (rxn01355_c0), EC 6.4.1.3
   ATP + Propionyl-CoA + H2CO3 -> ADP + Phosphate + H+ + D-methylmalonyl-CoA  (cytosol)
   Genes: GPLKCEIE_01925

2. L-Isoleucine:2-oxoglutarate aminotransferase (rxn01575_c0), EC 2.6.1.42
   2-Oxoglutarate + L-Isoleucine <-> L-Glutamate + 3MOP  (cytosol)
   Genes: GPLKCEIE_02612

3. L-Valine:2-oxoglutarate aminotransferase (rxn00903_c0), EC 2.6.1.42, 2.6.1.6
   2-Oxoglutarate + L-Valine <-> L-Glutamate + 3-Methyl-2-oxobutanoate  (cytosol)
   Genes: GPLKCEIE_02612

4. L-Leucine:2-oxoglutarate aminotransferase (rxn00806_c0), EC 2.6.1.42, 2.6.1.6, 2.6.1.67
   2-Oxoglutarate + L-Leucine <-> L-Glutamate + 4MOP  (cytosol)
   Genes: GPLKCEIE_02612

5. acetyl-CoA:propanoyl-CoA 2-C-acetyltransferase (rxn00676_c0), EC 2.3.1.16, 2.3.1.9
   Acetyl-CoA + Propionyl-CoA <-> CoA + 2-Methylacetoacetyl-CoA  (cytosol)
   Genes: GPLKCEIE_00994